Model Exported from COBRA Toolbox (jensenlab/BacterAI): Methane metabolism
Organism: an organism or community that the file does not name
3 reactions and 3 genes.
The model file names no subsystems; reactions are grouped by the subsystem or pathway that their identifiers have in BiGG, VMH, KEGG or MetaCyc, so a group may be only a fragment of its pathway.

reaction | equation | compartment | EC | gene rule | PMID
ATP:D-fructose-6-phosphate 1-phosphotransferase | ATP + D-fructose-6-phosphate => ADP + H+ + D-fructose-1,6-bisphosphate | cytosol | 2.7.1.11 | SMU_1191 | -
D-Fructose-1,6-bisphosphate D-glyceraldehyde-3-phosphate-lyase | D-fructose-1,6-bisphosphate <=> Glycerone-phosphate + Glyceraldehyde3-phosphate | cytosol | 4.1.2.13 | SMU_99 | -
D-Fructose-1,6-bisphosphate 1-phosphohydrolase | H2O + D-fructose-1,6-bisphosphate => Phosphate + D-fructose-6-phosphate | cytosol | 3.1.3.11 | SMU_Gap12 | -